Cofactor and Prosthetic Group Biosynthesis in an organism or community that the file does not name
Subsystem of C_bolteae (behzadk/ParaGEM), a genome-scale metabolic model of an organism or community that the file does not name. It holds 107 reactions and 83 genes.
The model file names no subsystems; reactions are grouped by the subsystem or pathway that their identifiers have in BiGG, VMH, KEGG or MetaCyc, so a group may be only a fragment of its pathway.

1. S-adenosylmethione:2-demthylmenaquinole methyltransferase (menaquinone 8), EC 2.1.1.163
   2-Demethylmenaquinol 8 + S-Adenosyl-L-methionine => S-Adenosyl-L-homocysteine + H+ + Menaquinol 8  (cytosol)
   Genes: EDP14195_1 or EDP17527_1

2. L-aspartate oxidase, EC 1.5.99
   L-Aspartate + Fumarate => H+ + Iminoaspartate + Succinate  (cytosol)

3. Quinolinate synthase, EC 2.5.1.72
   Dihydroxyacetone phosphate + Iminoaspartate => 2 H2O + Phosphate + Quinolinate  (cytosol)
   Genes: EDP15743_1

4. Nicotinate-nucleotide diphosphorylase (carboxylating), EC 2.4.2.19
   2 H+ + 5-Phospho-alpha-D-ribose 1-diphosphate + Quinolinate => CO2 + Nicotinate D-ribonucleotide + Diphosphate  (cytosol)
   Genes: EDP15745_1

5. Biotin synthase, EC 2.8.1.6
   Dethiobiotin + 2 Sulfur <=> Biotin + Hydrogen sulfide  (cytosol)
   Genes: EDP15239_1

6. 3,4-Dihydroxy-2-butanone-4-phosphate synthase, EC 4.1.99.12
   D-Ribulose 5-phosphate => 3,4-dihydroxy-2-butanone 4-phosphate + Formate + H+  (cytosol)
   Genes: EDP16893_1

7. Riboflavin synthase, EC 2.5.1.78
   4-(1-D-Ribitylamino)-5-aminouracil + 3,4-dihydroxy-2-butanone 4-phosphate => 6,7-Dimethyl-8-(1-D-ribityl)lumazine + 2 H2O + Phosphate  (cytosol)
   Genes: EDP16894_1 or (EDP16892_1 and EDP16894_1)

8. Riboflavin synthase, EC 2.5.1.9
   2 6,7-Dimethyl-8-(1-D-ribityl)lumazine => 4-(1-D-Ribitylamino)-5-aminouracil + Riboflavin  (cytosol)
   Genes: EDP16894_1 or (EDP16892_1 and EDP16894_1)

9. Flavin reductase (NAD), EC 1.5.1.41
   H+ + Nicotinamide adenine dinucleotide - reduced + Riboflavin => Nicotinamide adenine dinucleotide + Reduced riboflavin  (cytosol)
   Genes: EDP17185_1

10. Riboflavin kinase, EC 2.7.1.26
   ATP + Riboflavin => ADP + FMN + H+  (cytosol)
   Genes: EDP14818_1

11. FMN adenylyltransferase, EC 2.7.7.2
   ATP + FMN + H+ => Flavin adenine dinucleotide oxidized + Diphosphate  (cytosol)
   Genes: EDP14818_1

12. FMN reductase, EC 1.5.1.42
   FMN + H+ + Nicotinamide adenine dinucleotide - reduced => Reduced FMN + Nicotinamide adenine dinucleotide  (cytosol)
   Genes: EDP12542_1

13. Dihydrofolate synthase, EC 6.3.2.17
   ATP + Dihydropteroate + L-Glutamate => ADP + 7,8-Dihydrofolate + H+ + Phosphate  (cytosol)
   Genes: EDP14759_1 or EDP16025_1

14. Dihydrofolate reductase, EC 1.5.1.3
   7,8-Dihydrofolate + H+ + Nicotinamide adenine dinucleotide phosphate - reduced <=> Nicotinamide adenine dinucleotide phosphate + 5,6,7,8-Tetrahydrofolate  (cytosol)
   Genes: EDP16712_1 or EDP16713_1

15. Erythrose 4-phosphate dehydrogenase, EC 1.2.1.72
   D-Erythrose 4-phosphate + H2O + Nicotinamide adenine dinucleotide <=> 4-Phospho-D-erythronate + 2 H+ + Nicotinamide adenine dinucleotide - reduced  (cytosol)

16. Erythronate 4-phosphate (4per) dehydrogenase, EC 1.1.1.290
   4-Phospho-D-erythronate + Nicotinamide adenine dinucleotide <=> H+ + Nicotinamide adenine dinucleotide - reduced + 2-Oxo-3-hydroxy-4-phosphobutanoate  (cytosol)

17. O-Phospho-4-hydroxy-L-threonine:2-oxoglutarate aminotransferase, EC 2.6.1.52
   L-Glutamate + 2-Oxo-3-hydroxy-4-phosphobutanoate <=> 2-Oxoglutarate + O-Phospho-4-hydroxy-L-threonine  (cytosol)
   Genes: EDP17226_1

18. 4-Hydroxy-L-threonine synthase, EC 4.2.3.1
   H2O + O-Phospho-4-hydroxy-L-threonine => 4-Hydroxy-L-threonine + Phosphate  (cytosol)
   Genes: EDP17050_1 or EDP18455_1

19. 4-Hydroxy-L-threonine kinase, EC 2.7.1
   4-Hydroxy-L-threonine + ATP => ADP + H+ + O-Phospho-4-hydroxy-L-threonine  (cytosol)

20. Pyridoxine 5'-phosphate synthase
   1-deoxy-D-xylulose 5-phosphate + Nicotinamide adenine dinucleotide + O-Phospho-4-hydroxy-L-threonine => CO2 + H+ + 2 H2O + Nicotinamide adenine dinucleotide - reduced + Pyridoxine 5'-phosphate + Phosphate  (cytosol)
   Genes: EDP14564_1

21. Pyridoxine 5-phosphate phosphatase, EC 3.1.3.74
   H2O + Pyridoxine 5'-phosphate => Phosphate + Pyridoxine  (cytosol)
   Genes: EDP17809_1

22. GDP diphosphokinase, EC 2.7.6.5
   ATP + GDP => AMP + H+ + Guanosine 3',5'-bis(diphosphate)  (cytosol)
   Genes: EDP17948_1 or EDP18077_1

23. Guanosine-3',5'-bis(diphosphate) 3'-diphosphatase, EC 3.1.7.2
   H2O + Guanosine 3',5'-bis(diphosphate) => GDP + Diphosphate  (cytosol)
   Genes: EDP17948_1

24. Glutathione oxidoreductase, EC 1.8.1.7
   Oxidized glutathione + H+ + Nicotinamide adenine dinucleotide phosphate - reduced <=> 2 Reduced glutathione + Nicotinamide adenine dinucleotide phosphate  (cytosol)
   Genes: EDP15047_1

25. GTP cyclohydrolase I, EC 3.5.4.16
   GTP + H2O => 2-Amino-4-hydroxy-6-(erythro-1,2,3-trihydroxypropyl)dihydropteridine triphosphate + Formate + H+  (cytosol)
   Genes: EDP14760_1

26. Dihydroneopterin triphosphate pyrophosphatase, EC 3.6.1.67
   2-Amino-4-hydroxy-6-(erythro-1,2,3-trihydroxypropyl)dihydropteridine triphosphate + H2O => Dihydroneopterin monophosphate + H+ + Diphosphate  (cytosol)
   Genes: EDP13934_1 or EDP14340_1

27. Dihydroneopterin monophosphate dephosphorylase, EC 3.6.1.-
   Dihydroneopterin monophosphate + H2O => Dihydroneopterin + Phosphate  (cytosol)
   Genes: EDP13934_1

28. GTP cyclohydrolase II (25drapp), EC 3.5.4.25
   GTP + 3 H2O => 2,5-Diamino-6-(ribosylamino)-4-(3H)-pyrimidinone 5'-phosphate + Formate + 2 H+ + Diphosphate  (cytosol)
   Genes: EDP16893_1

29. Diaminohydroxyphosphoribosylaminopryrimidine deaminase (25drapp), EC 3.5.4.26
   2,5-Diamino-6-(ribosylamino)-4-(3H)-pyrimidinone 5'-phosphate + H+ + H2O => 5-Amino-6-(5'-phosphoribosylamino)uracil + Ammonium  (cytosol)
   Genes: EDP16891_1

30. 5-amino-6-(5-phosphoribosylamino)uracil reductase, EC 1.1.1.193
   5-Amino-6-(5'-phosphoribosylamino)uracil + H+ + Nicotinamide adenine dinucleotide phosphate - reduced => 5-Amino-6-(5'-phosphoribitylamino)uracil + Nicotinamide adenine dinucleotide phosphate  (cytosol)
   Genes: EDP16891_1

31. Pyrimidine phosphatase, EC 3.1.3.-
   5-Amino-6-(5'-phosphoribitylamino)uracil + H2O => 4-(1-D-Ribitylamino)-5-aminouracil + Phosphate  (cytosol)

32. GTP diphosphokinase, EC 2.7.6.5
   ATP + GTP => AMP + Guanosine 3'-diphosphate 5'-triphosphate + H+  (cytosol)
   Genes: EDP16145_1 or EDP17948_1 or EDP18077_1

33. Guanosine 3'-diphosphate 5'-triphosphate 3'-diphosphatase, EC 3.1.7.2
   Guanosine 3'-diphosphate 5'-triphosphate + H2O => GTP + Diphosphate  (cytosol)
   Genes: EDP17948_1

34. Hydroxymethylpyrimidine kinase (ATP), EC 2.7.1.49
   4-Amino-5-hydroxymethyl-2-methylpyrimidine + ATP => 4-Amino-2-methyl-5-phosphomethylpyrimidine + ADP + H+  (cytosol)
   Genes: EDP16955_1

35. Phosphomethylpyrimidine kinase, EC 2.7.4.7
   4-Amino-2-methyl-5-phosphomethylpyrimidine + ATP => 2-Methyl-4-amino-5-hydroxymethylpyrimidine diphosphate + ADP  (cytosol)
   Genes: EDP15001_1 or EDP16955_1

36. 2-Methyl-4-amino-5-hydroxymethylpyrimidine diphosphatase
   2-Methyl-4-amino-5-hydroxymethylpyrimidine diphosphate + H2O => 4-Amino-2-methyl-5-phosphomethylpyrimidine + H+ + Phosphate  (cytosol)
   Genes: EDP19509_1

37. Thiamine-phosphate diphosphorylase, EC 2.5.1.3
   2-Methyl-4-amino-5-hydroxymethylpyrimidine diphosphate + 4-Methyl-5-(2-phosphoethyl)-thiazole + H+ => Diphosphate + Thiamin monophosphate  (cytosol)
   Genes: EDP15156_1

38. Thiamine-phosphate kinase, EC 2.7.4.16
   ATP + Thiamin monophosphate => ADP + Thiamine diphosphate  (cytosol)

39. Isochorismate synthase, EC 5.4.4.2
   Chorismate <=> Isochorismate  (cytosol)

40. Isochorismatase, EC 3.3.2.1
   H2O + Isochorismate => 2,3-Dihydro-2,3-dihydroxybenzoate + Pyruvate  (cytosol)
   Genes: EDP17482_1

41. 2,3-dihydro-2,3-dihydroxybenzoate dehydrogenase, EC 1.3.1.28
   2,3-Dihydro-2,3-dihydroxybenzoate + Nicotinamide adenine dinucleotide <=> 2,3-Dihydroxybenzoate + H+ + Nicotinamide adenine dinucleotide - reduced  (cytosol)

42. 2,3-dihydroxybenzoate adenylate synthase, EC 2.7.7.58
   2,3-Dihydroxybenzoate + ATP + H+ => (2,3-Dihydroxybenzoyl)adenylate + Diphosphate  (cytosol)

43. Enterochelin synthase
   3 (2,3-Dihydroxybenzoyl)adenylate + 3 L-seryl-AMP => 6 AMP + Enterochelin + 6 H+  (cytosol)

44. 1-deoxy-D-xylulose 5-phosphate synthase, EC 2.2.1.7
   Glyceraldehyde 3-phosphate + H+ + Pyruvate => CO2 + 1-deoxy-D-xylulose 5-phosphate  (cytosol)
   Genes: EDP16403_1

45. 1-deoxy-D-xylulose reductoisomerase, EC 1.1.1.267
   1-deoxy-D-xylulose 5-phosphate + H+ + Nicotinamide adenine dinucleotide phosphate - reduced => 2-C-methyl-D-erythritol 4-phosphate + Nicotinamide adenine dinucleotide phosphate  (cytosol)
   Genes: EDP13844_1

46. 2-C-methyl-D-erythritol 4-phosphate cytidylyltransferase, EC 2.7.7.60
   2-C-methyl-D-erythritol 4-phosphate + CTP + H+ => 4-(cytidine 5'-diphospho)-2-C-methyl-D-erythritol + Diphosphate  (cytosol)
   Genes: EDP13249_1 or EDP18323_1

47. 4-(cytidine 5'-diphospho)-2-C-methyl-D-erythritol kinase, EC 2.7.1.148
   4-(cytidine 5'-diphospho)-2-C-methyl-D-erythritol + ATP => 2-phospho-4-(cytidine 5'-diphospho)-2-C-methyl-D-erythritol + ADP + H+  (cytosol)
   Genes: EDP17409_1

48. 2-C-methyl-D-erythritol 2,4-cyclodiphosphate synthase, EC 4.6.1.12
   2-phospho-4-(cytidine 5'-diphospho)-2-C-methyl-D-erythritol => 2-C-methyl-D-erythritol 2,4-cyclodiphosphate + CMP  (cytosol)
   Genes: EDP16852_1

49. 2C-methyl-D-erythritol 2,4 cyclodiphosphate dehydratase
   2-C-methyl-D-erythritol 2,4-cyclodiphosphate + Nicotinamide adenine dinucleotide - reduced => 1-hydroxy-2-methyl-2-(E)-butenyl 4-diphosphate + H2O + Nicotinamide adenine dinucleotide  (cytosol)
   Genes: EDP13842_1

50. 1-hydroxy-2-methyl-2-(E)-butenyl 4-diphosphate reductase (dmpp), EC 1.17.1.2
   H+ + 1-hydroxy-2-methyl-2-(E)-butenyl 4-diphosphate + Nicotinamide adenine dinucleotide - reduced => Dimethylallyl diphosphate + H2O + Nicotinamide adenine dinucleotide  (cytosol)
   Genes: EDP18426_1

51. Dimethylallyltranstransferase, EC 2.5.1.1
   Dimethylallyl diphosphate + Isopentenyl diphosphate => Geranyl diphosphate + Diphosphate  (cytosol)
   Genes: EDP16404_1

52. Geranyltranstransferase, EC 2.5.1.10
   Geranyl diphosphate + Isopentenyl diphosphate => Farnesyl diphosphate + Diphosphate  (cytosol)
   Genes: EDP16404_1

53. Octaprenyl pyrophosphate synthase, EC 2.5.1.90
   Farnesyl diphosphate + 5 Isopentenyl diphosphate => All-trans-Octaprenyl diphosphate + 5 Diphosphate  (cytosol)

54. 1,4-dihydroxy-2-naphthoate octaprenyltransferase
   1,4-Dihydroxy-2-naphthoate + All-trans-Octaprenyl diphosphate => 2-Demethylmenaquinone 8 + CO2 + H+ + Diphosphate  (cytosol)

55. S-adenosylmethione:2-demethylmenaquinone methyltransferase
   2-Demethylmenaquinone 8 + S-Adenosyl-L-methionine => S-Adenosyl-L-homocysteine + H+ + Menaquinone 8  (cytosol)

56. Undecaprenyl diphosphate synthase, EC 2.5.1, 2.5.1.31, 2.5.1.
   Farnesyl diphosphate + 8 Isopentenyl diphosphate => 8 Diphosphate + Undecaprenyl diphosphate  (cytosol)
   Genes: EDP13846_1 or EDP14876_1

57. Isopentenyl-diphosphate D-isomerase, EC 5.3.3.2
   Isopentenyl diphosphate <=> Dimethylallyl diphosphate  (cytosol)
   Genes: EDP12992_1

58. 1-hydroxy-2-methyl-2-(E)-butenyl 4-diphosphate reductase (ipdp), EC 1.17.1.2
   H+ + 1-hydroxy-2-methyl-2-(E)-butenyl 4-diphosphate + Nicotinamide adenine dinucleotide - reduced => H2O + Isopentenyl diphosphate + Nicotinamide adenine dinucleotide  (cytosol)
   Genes: EDP18426_1

59. Thiazole phosphate synthesis
   ATP + L-Cysteine + 1-deoxy-D-xylulose 5-phosphate + L-Tyrosine => 4-Methyl-5-(2-phosphoethyl)-thiazole + L-Alanine + AMP + CO2 + H+ + H2O + Diphosphate + 4-Hydroxy-benzyl alcohol  (cytosol)
   Genes: EDP14804_1 or (EDP13498_1 and EDP13902_1)

60. Alanine transaminase
   L-Alanine + Pyridoxal 5'-phosphate => Pyridoxamine 5'-phosphate + Pyruvate  (cytosol)
   Genes: EDP12711_1 or EDP14751_1

61. Hypothetical enyme, EC 3.1.3.74
   H2O + Pyridoxamine 5'-phosphate => Phosphate + Pyridoxamine  (cytosol)

62. Pyridoxamine 5'-phosphate oxidase, EC 1.4.3.5
   H2O + O2 + Pyridoxamine 5'-phosphate => Hydrogen peroxide + Ammonium + Pyridoxal 5'-phosphate  (cytosol)
   Genes: EDP15975_1

63. D-alanine transaminase
   D-Alanine + Pyridoxal 5'-phosphate => Pyridoxamine 5'-phosphate + Pyruvate  (cytosol)
   Genes: EDP12711_1 or EDP14751_1

64. Pyridoxal 5-phosphate phosphatase, EC 3.1.3.74
   H2O + Pyridoxal 5'-phosphate => Phosphate + Pyridoxal  (cytosol)
   Genes: EDP12565_1 or EDP17809_1

65. Pyridoxal kinase, EC 2.7.1.35
   ATP + Pyridoxal => ADP + H+ + Pyridoxal 5'-phosphate  (cytosol)

66. Lipoate-ATP adenylate transferase, EC 2.7.7.63
   ATP + Lipoate => Lipoyl-AMP + Diphosphate  (cytosol)
   Genes: EDP18179_1

67. Lipoyl-adenylate protein ligase
   Lipoyl-AMP => AMP + Lipoate (protein bound)  (cytosol)
   Genes: EDP18179_1

68. 3-methyl-2-oxobutanoate hydroxymethyltransferase, EC 2.1.2.11
   3-Methyl-2-oxobutanoate + H2O + 5,10-Methylenetetrahydrofolate => 2-Dehydropantoate + 5,6,7,8-Tetrahydrofolate  (cytosol)

69. 2-dehydropantoate 2-reductase, EC 1.1.1.169
   2-Dehydropantoate + H+ + Nicotinamide adenine dinucleotide phosphate - reduced => Nicotinamide adenine dinucleotide phosphate + (R)-Pantoate  (cytosol)
   Genes: EDP13708_1 or EDP14785_1

70. Pantothenate synthase, EC 6.3.2.1
   Beta-Alanine + ATP + (R)-Pantoate => AMP + H+ + (R)-Pantothenate + Diphosphate  (cytosol)
   Genes: EDP18427_1

71. Pantothenate kinase, EC 2.7.1.33
   ATP + (R)-Pantothenate => D-4'-Phosphopantothenate + ADP + H+  (cytosol)
   Genes: EDP19118_1

72. Phosphopantothenate-cysteine ligase, EC 6.3.2.5
   D-4'-Phosphopantothenate + CTP + L-Cysteine => N-((R)-4-Phosphopantothenoyl)-L-cysteine + CMP + H+ + Diphosphate  (cytosol)
   Genes: EDP19117_1

73. Phosphopantothenoylcysteine decarboxylase, EC 4.1.1.36
   N-((R)-4-Phosphopantothenoyl)-L-cysteine + H+ => CO2 + Pantetheine 4'-phosphate  (cytosol)
   Genes: EDP19117_1

74. Pantetheine-phosphate adenylyltransferase, EC 2.7.7.3
   ATP + H+ + Pantetheine 4'-phosphate => Dephospho-CoA + Diphosphate  (cytosol)
   Genes: EDP15808_1

75. Dephospho-CoA kinase, EC 2.7.1.24
   ATP + Dephospho-CoA => ADP + Coenzyme A + H+  (cytosol)
   Genes: EDP16794_1

76. NAD diphosphatase, EC 3.6.1.9
   H2O + Nicotinamide adenine dinucleotide => AMP + 2 H+ + NMN  (cytosol)
   Genes: EDP14160_1 or EDP14781_1

77. Nicotinamide-nucleotide adenylyltransferase, EC 2.7.7.18
   ATP + H+ + NMN => Nicotinamide adenine dinucleotide + Diphosphate  (cytosol)
   Genes: EDP15662_1 or EDP16744_1

78. NAD kinase, EC 2.7.1.23
   ATP + Nicotinamide adenine dinucleotide => ADP + H+ + Nicotinamide adenine dinucleotide phosphate  (cytosol)
   Genes: EDP16401_1

79. NAD synthase (nh3), EC 6.3.1.5
   ATP + Deamino-NAD+ + Ammonium => AMP + H+ + Nicotinamide adenine dinucleotide + Diphosphate  (cytosol)
   Genes: EDP13497_1

80. Nicotinamidase, EC 3.5.1.19
   H2O + Nicotinamide => Nicotinate + Ammonium  (cytosol)
   Genes: EDP17725_1

81. Octanoate non-lipoylated apo domain ligase
   ATP + H+ + Octanoate (n-C8:0) => AMP + Octanoate (protein bound) + Diphosphate  (cytosol)
   Genes: EDP18179_1

82. Lipoate synthase
   [4Fe-4S] iron-sulfur cluster + 2 S-Adenosyl-L-methionine + H+ + Nicotinamide adenine dinucleotide + Octanoate (protein bound) => [2Fe-2S] iron-sulfur cluster + 2 5'-Deoxyadenosine + 2 Fe2+ + Lipoate (protein bound) + 2 L-Methionine + Nicotinamide adenine dinucleotide - reduced  (cytosol)

83. Biotin synthase
   [2Fe-2S] iron-sulfur cluster + S-Adenosyl-L-methionine + Dethiobiotin => [2Fe-1S] desulfurated iron-sulfur cluster + Biotin + 5'-Deoxyadenosine + H+ + L-Methionine  (cytosol)

84. ISC [2Fe-2S] regeneration
   [2Fe-1S] desulfurated iron-sulfur cluster + IscS with bound sulfur + IscU scaffold protein => 4 H+ + IscS sulfur acceptor protein + IscU with bound [2Fe-2S] cluster  (cytosol)
   Genes: (EDP13855_1 and EDP13903_1) or (EDP13855_1 and EDP14659_1) or (EDP13903_1 and EDP14660_1)

85. ISC Cysteine desulfuration
   L-Cysteine + IscS sulfur acceptor protein => L-Alanine + IscS with bound sulfur  (cytosol)
   Genes: EDP13903_1 or EDP14659_1

86. ISC [2Fe-2S] Synthesis II
   Flavin adenine dinucleotide reduced + 2 Fe2+ + 2 IscS with bound sulfur + IscU with bound [2Fe-2S] cluster => Flavin adenine dinucleotide oxidized + 6 H+ + 2 IscS sulfur acceptor protein + IscU with two bound [2Fe-2S] clusters  (cytosol)
   Genes: (EDP13855_1 and EDP13903_1) or (EDP13855_1 and EDP14659_1)

87. ISC [4Fe-4S] Reduction
   Flavin adenine dinucleotide reduced + 2 H+ + IscU with two bound [2Fe-2S] clusters => Flavin adenine dinucleotide oxidized + IscU with bound [4Fe-4S] cluster  (cytosol)
   Genes: EDP14660_1 or (EDP13855_1 and EDP13903_1) or (EDP13855_1 and EDP14659_1)

88. ISC [4Fe-4S] Transfer
   4 H+ + IscU with bound [4Fe-4S] cluster => [4Fe-4S] iron-sulfur cluster + IscU scaffold protein  (cytosol)
   Genes: (EDP13855_1 and EDP13903_1) or (EDP13855_1 and EDP14659_1)

89. ISC [2Fe-2S] Transfer
   4 H+ + IscU with bound [2Fe-2S] cluster => [2Fe-2S] iron-sulfur cluster + IscU scaffold protein  (cytosol)
   Genes: (EDP13855_1 and EDP13903_1) or (EDP13855_1 and EDP14659_1)

90. 5'-deoxyadenosine nuclosidase
   5'-Deoxyadenosine + H2O => 5'-deoxyribose + Adenine  (cytosol)
   Genes: EDP16516_1

91. Ferrochelatase, EC 4.99.1.1
   Fe2+ + Protoporphyrin => 2 H+ + Protoheme  (cytosol)

92. Sirohydrochlorin ferrochelatase, EC 4.99.1.4
   Fe2+ + Sirohydrochlorin => 3 H+ + Siroheme  (cytosol)
   Genes: EDP16733_1

93. Ribosylnicotinamide kinase, EC 2.7.1.22
   ATP + N Ribosylnicotinamide C11H15N2O5 => ADP + H+ + NMN  (cytosol)
   Genes: EDP16423_1 or EDP16744_1

94. (L-seryl)adenylate synthase
   ATP + H+ + L-Serine <=> Diphosphate + L-seryl-AMP  (cytosol)
   Genes: EDP12879_1

95. O-succinylbenzoate-CoA synthase, EC 4.2.1.113
   2-Succinyl-6-hydroxy-2,4-cyclohexadiene-1-carboxylate => H2O + O-Succinylbenzoate  (cytosol)
   Genes: EDP13661_1

96. O-succinylbenzoate-CoA ligase, EC 6.2.1.26
   ATP + Coenzyme A + O-Succinylbenzoate => AMP + Diphosphate + O-Succinylbenzoyl-CoA  (cytosol)
   Genes: EDP14248_1

97. Coproporphyrinogen oxidase (O2 required), EC 1.3.3.3
   Coproporphyrinogen III + 2 H+ + O2 => 2 CO2 + 2 H2O + Protoporphyrinogen IX  (cytosol)
   Genes: EDP16763_1 or EDP18075_1

98. Protoporphyrinogen oxidase (aerobic), EC 1.3.3.4
   1.5 O2 + Protoporphyrinogen IX => 3 H2O + Protoporphyrin  (cytosol)
   Genes: EDP14455_1

99. Glutamate-1-semialdehyde aminotransferase, EC 5.4.3.8
   L-Glutamate 1-semialdehyde <=> 5-Amino-4-oxopentanoate  (cytosol)

100. Porphobilinogen synthase, EC 4.2.1.24
   2 5-Amino-4-oxopentanoate => H+ + 2 H2O + Porphobilinogen  (cytosol)

101. Hydroxymethylbilane synthase, EC 4.3.1.8
   H2O + 4 Porphobilinogen => Hydroxymethylbilane + 4 Ammonium  (cytosol)
   Genes: EDP16732_1

102. Uroporphyrinogen-III synthase, EC 4.2.1.75
   Hydroxymethylbilane => H2O + Uroporphyrinogen III  (cytosol)
   Genes: EDP16731_1

103. Uroporphyrinogen methyltransferase, EC 2.1.1.107
   2 S-Adenosyl-L-methionine + Uroporphyrinogen III => 2 S-Adenosyl-L-homocysteine + Dihydrosirohydrochlorin + H+  (cytosol)
   Genes: EDP16731_1 or EDP16733_1

104. Sirohydrochlorin dehydrogenase (NAD), EC 1.3.1.76
   Dihydrosirohydrochlorin + Nicotinamide adenine dinucleotide => H+ + Nicotinamide adenine dinucleotide - reduced + Sirohydrochlorin  (cytosol)
   Genes: EDP16733_1

105. Uroporphyrinogen decarboxylase (uroporphyrinogen III), EC 4.1.1.37
   4 H+ + Uroporphyrinogen III => 4 CO2 + Coproporphyrinogen III  (cytosol)

106. Glutamyl-tRNA reductase, EC 1.2.1.70
   L-Glutamyl-tRNA(Glu) + H+ + Nicotinamide adenine dinucleotide phosphate - reduced => L-Glutamate 1-semialdehyde + Nicotinamide adenine dinucleotide phosphate + TRNA (Glu)  (cytosol)

107. Glutamyl-tRNA synthetase, EC 6.1.1.24
   ATP + L-Glutamate + TRNA (Glu) => AMP + L-Glutamyl-tRNA(Glu) + Diphosphate  (cytosol)
   Genes: EDP14823_1

Genes: EDP19509_1, EDP17050_1, EDP18455_1, EDP16516_1, EDP12711_1, EDP14751_1, EDP14195_1, EDP17527_1, EDP16891_1, EDP15239_1, EDP17409_1, EDP16763_1, EDP18075_1, EDP16893_1, EDP16712_1, EDP16713_1, EDP14759_1, EDP16025_1, EDP16404_1, EDP18426_1, EDP13934_1, EDP14340_1, EDP16794_1, EDP13708_1, EDP14785_1, EDP13844_1, EDP16403_1, EDP17185_1, EDP14818_1, EDP12542_1, EDP17948_1, EDP18077_1, EDP14823_1, EDP15047_1, EDP14760_1, EDP16145_1, EDP16732_1, EDP16955_1, EDP13855_1, EDP13903_1, EDP14659_1, EDP14660_1, EDP17482_1, EDP12992_1, EDP18179_1, EDP13842_1, EDP16852_1, EDP13249_1, EDP18323_1, EDP14160_1, EDP14781_1, EDP16401_1, EDP13497_1, EDP15662_1, EDP16744_1, EDP17725_1, EDP15745_1, EDP17226_1, EDP18427_1, EDP14564_1, EDP17809_1, EDP15001_1, EDP19118_1, EDP19117_1, EDP14455_1, EDP15808_1, EDP15975_1, EDP12565_1, EDP15743_1, EDP16894_1, EDP16892_1, EDP16423_1, EDP12879_1, EDP16733_1, EDP14248_1, EDP13661_1, EDP14804_1, EDP13498_1, EDP13902_1, EDP15156_1, EDP13846_1, EDP14876_1, EDP16731_1